Cardiolipin Biosynthesis CL(i-14:0/i-16:0/i-20:0/i-14:0) (SMP0063215, PW064174)

Organism: Homo sapiens
Category: Disease

Summary
Cardiolipin (CL) is an important component of the inner mitochondrial membrane where it constitutes about 20% of the total lipid composition. It is essential for the optimal function of numerous enzymes that are involved in mitochondrial energy metabolism. (Wikipedia) Cardiolipin biosynthesis occurs mainly in the mitochondria, but there also exists an alternative synthesis route for CDP-diacylglycerol that takes place in the endoplasmic reticulum. This second route may supplement this pathway. All membrane-localized enzymes are coloured dark green in the image. First, dihydroxyacetone phosphate (or glycerone phosphate) from glycolysis is used by the cytosolic enzyme glycerol-3-phosphate dehydrogenase [NAD(+)] to synthesize sn-glycerol 3-phosphate. Second, the mitochondrial outer membrane enzyme glycerol-3-phosphate acyltransferase esterifies an acyl-group to the sn-1 position of sn-glycerol 3-phosphate to form 1-acyl-sn-glycerol 3-phosphate (lysophosphatidic acid or LPA). Third, the enzyme 1-acyl-sn-glycerol-3-phosphate acyltransferase converts LPA into phosphatidic acid (PA or 1,2-diacyl-sn-glycerol 3-phosphate) by esterifying an acyl-group to the sn-2 position of the glycerol backbone. PA is then transferred to the inner mitochondrial membrane to continue cardiolipin synthesis. Fourth, magnesium-dependent phosphatidate cytidylyltransferase catalyzes the conversion of PA into CDP-diacylglycerol. Fifth, CDP-diacylglycerol--glycerol-3-phosphate 3-phosphatidyltransferase synthesizes phosphatidylglycerophosphate (PGP). Sixth, phosphatidylglycerophosphatase and protein-tyrosine phosphatase dephosphorylates PGP to form phosphatidylglycerol (PG). Last, cardiolipin synthase catalyzes the synthesis of cardiolipin by transferring a phosphatidyl group from a second CDP-diacylglycerol to PG. It requires a divalent metal cation cofactor. Newly synthesized cardiolipins undergo remodeling, a process carried out by the enzyme tafazzin. A mutated tafazzin gene disrupts this post-synthetic remodeling and causes Barth syndrome (BTHS), an X-linked human disease (PMID: 16973164). BTHS patients seem to lack acyl specificity and consequently, many potential cardiolipin species can exist (PMID: 16226238).

Steps
1. NADH + Dihydroxyacetone phosphate + Hydrogen Ion => NAD + Glycerol 3-phosphate; catalyst: Glycerol-3-phosphate dehydrogenase [NAD(+)], cytoplasmic (GPD1)
2. Isotetradecanoyl-CoA + Glycerol 3-phosphate => Coenzyme A + LPA(i-14:0/0:0); catalyst: Glycerol-3-phosphate acyltransferase 1, mitochondrial (GPAM)
3. LPA(i-14:0/0:0) + Isohexadecanoyl-CoA => Coenzyme A + PA(i-14:0/i-16:0); catalyst: 1-acyl-sn-glycerol-3-phosphate acyltransferase epsilon (AGPAT5)
4. Cytidine triphosphate + PA(i-14:0/i-16:0) => CDP-DG(i-14:0/i-16:0) + Pyrophosphate; catalyst: Phosphatidate cytidylyltransferase 2 (CDS2); EC 2.7.7.41
5. CDP-DG(i-14:0/i-16:0) + Glycerol 3-phosphate => Cytidine monophosphate + PGP(i-14:0/i-16:0); catalyst: CDP-diacylglycerol--glycerol-3-phosphate 3-phosphatidyltransferase, mitochondrial (PGS1); EC 2.7.8.5
6. Water + PGP(i-14:0/i-16:0) => PG(i-14:0/i-16:0) + Phosphate; catalyst: Phosphatidylglycerophosphatase and protein-tyrosine phosphatase 1 (PTPMT1)
7. PG(i-14:0/i-16:0) + CDP-DG(i-20:0/i-14:0) => Cytidine monophosphate + CL(i-14:0/i-16:0/i-20:0/i-14:0); catalyst: Cardiolipin synthase (CRLS1)

Linked pathways
Glycolysis via Dihydroxyacetone phosphate

Proteins
Phosphatidate cytidylyltransferase 2 (CDS2, O95674); Cardiolipin synthase (CRLS1, Q9UJA2); CDP-diacylglycerol--glycerol-3-phosphate 3-phosphatidyltransferase, mitochondrial (PGS1, Q32NB8); Glycerol-3-phosphate acyltransferase 1, mitochondrial (GPAM, Q9HCL2); Glycerol-3-phosphate dehydrogenase [NAD(+)], cytoplasmic (GPD1, P21695); Phosphatidylglycerophosphatase and protein-tyrosine phosphatase 1 (PTPMT1, Q8WUK0); 1-acyl-sn-glycerol-3-phosphate acyltransferase epsilon (AGPAT5, Q9NUQ2)

Metabolites
CDP-DG(i-14:0/i-16:0); CDP-DG(i-20:0/i-14:0); CL(i-14:0/i-16:0/i-20:0/i-14:0); Coenzyme A; Cytidine monophosphate; Cytidine triphosphate; Dihydroxyacetone phosphate; Glycerol 3-phosphate; Hydrogen Ion; Isohexadecanoyl-CoA; Isotetradecanoyl-CoA; LPA(i-14:0/0:0); NAD; NADH; PA(i-14:0/i-16:0); PG(i-14:0/i-16:0); PGP(i-14:0/i-16:0); Phosphate; Pyrophosphate; Water

References
PMID 16678169, PMID 21173190, PMID 22409430, PMID 18238778, PMID 16460752, PMID 24549054, PMID 7772607, PMID 14702039, PMID 17974005